Glycerophospholipid metabolism in Staphylococcus aureus subsp aureus 21310 (part 2 of 2)
Subsystem of AGORA2 Staphylococcus aureus subsp aureus 21310, a genome-scale metabolic model of Staphylococcus aureus subsp aureus 21310, version 2.01. It holds 161 reactions and 22 genes.

82. isotetradecanoyl-CDPdiacylglycerolsn-glycerol-3-phosphate 3-phosphatidyltransferase, EC 2.7.8.5
   CDP-1,2-diisotetradecanoylglycerol (12-methyl-tridecanoyl, iso-C14) + Glycerol 3-phosphate -> CMP + H+ + Phosphatidylglycerophosphate (12-methyltridecanoyl, iso-C14)  (cytosol)
   Genes: SA21310_RS04395
   MetaNetX MNXR28718

83. isopentadecanoyl-glycerol-3-phosphate O-acyltransferase, EC 2.3.1.15
   Glycerol 3-phosphate + H+ + fa3coa,Iso-C15:0 CoA Isopentadecanoyl-CoA -> 1-isopentadecanoyl-sn-glycerol 3-phosphate (13-methyl-tetradecanoyl, iso-C15) + CoA  (cytosol)
   Genes: SA21310_RS04665 and SA21310_RS16250
   MetaNetX MNXR28665

84. isopentadecanoyl-1-acylglycerol-3-phosphate O-acyltransferase, EC 2.3.1.51
   1-isopentadecanoyl-sn-glycerol 3-phosphate (13-methyl-tetradecanoyl, iso-C15) + fa3coa,Iso-C15:0 CoA Isopentadecanoyl-CoA -> CoA + H+ + 1,2-diisopentadecanoyl-sn-glycerol 3-phosphate (13-methyl-tetradecanoyl, iso-C15)  (cytosol)
   Genes: SA21310_RS14450
   MetaNetX MNXR28674

85. isopentadecanoyl-phosphatidate cytidylyltransferase, EC 2.7.7.41
   CTP + H+ + 1,2-diisopentadecanoyl-sn-glycerol 3-phosphate (13-methyl-tetradecanoyl, iso-C15) -> CDP-1,2-diisopentadecanoylglycerol (13-methyl-tetradecanoyl, iso-C15) + Diphosphate  (cytosol)
   Genes: SA21310_RS04505
   MetaNetX MNXR80504

86. isopentadecanoyl-CDPdiacylglycerolsn-glycerol-3-phosphate 3-phosphatidyltransferase, EC 2.7.8.5
   CDP-1,2-diisopentadecanoylglycerol (13-methyl-tetradecanoyl, iso-C15) + Glycerol 3-phosphate -> CMP + H+ + Phosphatidylglycerophosphate (13-methyltetradecanoyl, iso-C15)  (cytosol)
   Genes: SA21310_RS04395
   MetaNetX MNXR28719

87. isohexadecanoyl-glycerol-3-phosphate O-acyltransferase, EC 2.3.1.15
   Glycerol 3-phosphate + H+ + fa6coa,Iso-C16:0 CoA Isohexadecanoyl-CoA -> 1-isohexadecanoyl-sn-glycerol 3-phosphate (14-methyl-pentadecanoyl, iso-C16) + CoA  (cytosol)
   Genes: SA21310_RS04665 and SA21310_RS16250
   MetaNetX MNXR28667

88. isohexadecanoyl-1-acylglycerol-3-phosphate O-acyltransferase, EC 2.3.1.51
   1-isohexadecanoyl-sn-glycerol 3-phosphate (14-methyl-pentadecanoyl, iso-C16) + fa6coa,Iso-C16:0 CoA Isohexadecanoyl-CoA -> CoA + H+ + 1,2-diisohexadecanoyl-sn-glycerol 3-phosphate (14-methyl-pentadecanoyl, iso-C16)  (cytosol)
   Genes: SA21310_RS14450
   MetaNetX MNXR28676

89. isohexadecanoyl-phosphatidate cytidylyltransferase, EC 2.7.7.41
   CTP + H+ + 1,2-diisohexadecanoyl-sn-glycerol 3-phosphate (14-methyl-pentadecanoyl, iso-C16) -> CDP-1,2-diisohexadecanoylglycerol (14-methyl-pentadecanoyl, iso-C16) + Diphosphate  (cytosol)
   Genes: SA21310_RS04505
   MetaNetX MNXR80506

90. isohexadecanoyl-CDPdiacylglycerolsn-glycerol-3-phosphate 3-phosphatidyltransferase, EC 2.7.8.5
   CDP-1,2-diisohexadecanoylglycerol (14-methyl-pentadecanoyl, iso-C16) + Glycerol 3-phosphate -> CMP + H+ + Phosphatidylglycerophosphate (14-methylpentadecanoyl, iso-C16)  (cytosol)
   Genes: SA21310_RS04395
   MetaNetX MNXR28721

91. isoheptadecanoyl-glycerol-3-phosphate O-acyltransferase, EC 2.3.1.15
   Glycerol 3-phosphate + fa11coa, Iso-C17:0 CoA Isoheptadecanoyl-CoA -> 1-isoheptadecanoyl-sn-glycerol 3-phosphate (15-methyl-hexadecanoyl, iso-C17) + CoA  (cytosol)
   Genes: SA21310_RS04665 and SA21310_RS16250
   MetaNetX MNXR28662

92. isoheptadecanoyl-1-acylglycerol-3-phosphate O-acyltransferase, EC 2.3.1.51
   1-isoheptadecanoyl-sn-glycerol 3-phosphate (15-methyl-hexadecanoyl, iso-C17) + fa11coa, Iso-C17:0 CoA Isoheptadecanoyl-CoA -> CoA + 1,2-diisoheptadecanoyl-sn-glycerol 3-phosphate (15-methyl-hexadecanoyl, iso-C17)  (cytosol)
   Genes: SA21310_RS14450
   MetaNetX MNXR28672

93. isoheptadecanoyl-phosphatidate cytidylyltransferase, EC 2.7.7.41
   CTP + H+ + 1,2-diisoheptadecanoyl-sn-glycerol 3-phosphate (15-methyl-hexadecanoyl, iso-C17) -> CDP-1,2-diisoheptadecanoylglycerol (15-methyl-hexadecanoyl, iso-C17) + Diphosphate  (cytosol)
   Genes: SA21310_RS04505
   MetaNetX MNXR80501

94. isoheptadecanoyl-CDPdiacylglycerolsn-glycerol-3-phosphate 3-phosphatidyltransferase, EC 2.7.8.5
   CDP-1,2-diisoheptadecanoylglycerol (15-methyl-hexadecanoyl, iso-C17) + Glycerol 3-phosphate -> CMP + H+ + Phosphatidylglycerophosphate (15-methyl-hexadecanoyl, iso-C17)  (cytosol)
   Genes: SA21310_RS04395
   MetaNetX MNXR28716

95. isoheptadecanoyl-Phosphatidylglycerophosphate phosphohydrolase, EC 3.1.3.27
   H2O + Phosphatidylglycerophosphate (15-methyl-hexadecanoyl, iso-C17) -> Phosphatidylglycerol (15-methyl-hexadecanoyl, iso-C17) + phosphate  (cytosol)
   MetaNetX MNXR28722

96. isoheptadecanoyl-CDPdiacylglycerol-serine O-phosphatidyltransferase, EC 2.7.8.8
   CDP-1,2-diisoheptadecanoylglycerol (15-methyl-hexadecanoyl, iso-C17) + L-serine -> CMP + H+ + Phosphatidylserine (15-methyl-hexadecanoyl, iso-C17)  (cytosol)
   MetaNetX MNXR28683

97. isoheptadecanoyl-phosphatidylserine decarboxylase, EC 4.1.1.65
   H+ + Phosphatidylserine (15-methyl-hexadecanoyl, iso-C17) -> CO2 + Phosphatidylethanolamine (15-methyl-hexadecanoyl, iso-C17)  (cytosol)
   MetaNetX MNXR28689

98. isoheptadecanoyl-phosphatidic acid phosphatase, EC 3.1.3.4
   H2O + 1,2-diisoheptadecanoyl-sn-glycerol 3-phosphate (15-methyl-hexadecanoyl, iso-C17) -> 1,2-Diisoheptadecanoyl-sn-glycerol + phosphate  (cytosol)
   MetaNetX MNXR28695

99. isoheptadecanoyl-Diacylglycerol kinase, EC 2.7.1.107
   1,2-Diisoheptadecanoyl-sn-glycerol + ATP -> ADP + H+ + 1,2-diisoheptadecanoyl-sn-glycerol 3-phosphate (15-methyl-hexadecanoyl, iso-C17)  (cytosol)
   Genes: SA21310_RS09610
   MetaNetX MNXR28710

100. glycerol-3-phosphate cytidylyltransferase, EC 2.7.7.39
   CTP + Glycerol 3-phosphate + H+ -> CDPglycerol + Diphosphate  (cytosol)
   Genes: SA21310_RS05435
   MetaNetX MNXR99874

101. Glycerol-3-Phosphate Dehydrogenase (NAD), EC 1.1.1.94
   Glycerol 3-phosphate + NAD+ <-> Dihydroxyacetone phosphate + H+ + NADH  (cytosol)
   Genes: SA21310_RS15755
   MetaNetX MNXR2438

102. Alkaline Phosphatase, EC 3.1.3.1
   Dihydroxyacetone phosphate + H2O -> glycerone + phosphate  (cytosol)
   Genes: SA21310_RS12690
   MetaNetX MNXR662

103. glycerol-3-phosphate dehydrogenase (NADP), EC 1.1.1.94
   Glycerol 3-phosphate + NADP+ -> Dihydroxyacetone phosphate + H+ + NADPH  (cytosol)
   Genes: SA21310_RS15755
   Rhea 11099; KEGG R00844; MetaNetX MNXR99877

104. glycerol-3-phosphate dehydrogenase (ubiquinone-8), EC 1.1.99.5
   Glycerol 3-phosphate + Ubiquinone-8 -> Dihydroxyacetone phosphate + Ubiquinol-8  (cytosol)
   Genes: SA21310_RS04305
   MetaNetX MNXR69074

105. glycerol-3-phosphate dehydrogenase (menaquinone-8), EC 1.1.99.5
   Glycerol 3-phosphate + Menaquinone 8 -> Dihydroxyacetone phosphate + Menaquinol 8  (cytosol)
   Genes: SA21310_RS04305
   MetaNetX MNXR26706

106. glycerol-3-phosphate dehydrogenase (demethylmenaquinone-8), EC 1.1.99.5
   2-Demethylmenaquinone 8 + Glycerol 3-phosphate -> 2-Demethylmenaquinol 8 + Dihydroxyacetone phosphate  (cytosol)
   Genes: SA21310_RS04305
   MetaNetX MNXR69075

107. glycerol 3 phosphate dehydrogenase FAD irreversible
   FAD + Glycerol 3-phosphate -> Dihydroxyacetone phosphate + FADH2  (cytosol)
   Genes: SA21310_RS04305

108. Phosphatidylserine syntase (n-C18:0), EC 2.7.8.8
   CDP-1,2-dioctadecanoylglycerol + L-serine -> CMP + H+ + phosphatidylserine (dioctadecanoyl, n-C18:0)  (cytosol)
   MetaNetX MNXR69817

109. Phosphatidylserine decarboxylase (n-C18:0), EC 4.1.1.65
   H+ + phosphatidylserine (dioctadecanoyl, n-C18:0) -> CO2 + phosphatidylethanolamine (dioctadecanoyl, n-C18:0)  (cytosol)
   MetaNetX MNXR69806

110. anteisopentadecanoyl-UDP-glucosyltransferase (monoglucosyl)
   1,2-Dianteisopentadecanoyl-sn-glycerol + UDPglucose <-> H+ + Monoglucosyl-1,2 dianteisopentadecanoylglycerol + UDP  (cytosol)
   Genes: SA21310_RS14785
   MetaNetX MNXR80532

111. anteisopentadecanoyl-UDP-glucosyltransferase (diglucosyl)
   Monoglucosyl-1,2 dianteisopentadecanoylglycerol + UDPglucose <-> Diglucosyl-1,2 dianteisopentadecanoylglycerol + H+ + UDP  (cytosol)
   Genes: SA21310_RS14785
   MetaNetX MNXR80523

112. apolipoprotein N acyl transferase, EC 2.3.1.-
   Acetyl-CoA + H2O + 2,3,4,5-Tetrahydrodipicolinate <-> N Acetyl L 2 amino 6 oxopimelate + CoA  (cytosol)
   Genes: 904760.3.2159.peg
   MetaNetX MNXR7835

113. 6-carboxyhexanoate-CoA ligase, EC 6.2.1.14
   ATP + CoA + Pimelate -> AMP + Pimeloyl-CoA + Diphosphate  (cytosol)
   MetaNetX MNXR1141

114. diacylglycerol kinase (n-C12:0), EC 2.7.1.107
   1,2-Diacyl-sn-glycerol (didodecanoyl, n-C12:0) + ATP -> ADP + H+ + 1,2-didodecanoyl-sn-glycerol 3-phosphate  (cytosol)
   Genes: SA21310_RS09610
   MetaNetX MNXR94179

115. diacylglycerol kinase (n-C14:0), EC 2.7.1.107
   1,2-Diacyl-sn-glycerol (ditetradecanoyl, n-C14:0) + ATP -> ADP + H+ + 1,2-ditetradecanoyl-sn-glycerol 3-phosphate  (cytosol)
   Genes: SA21310_RS09610
   MetaNetX MNXR94180

116. diacylglycerol kinase (n-C14:1), EC 2.7.1.107
   1,2-Diacyl-sn-glycerol (ditetradec-7-enoyl, n-C14:1) + ATP -> ADP + H+ + 1,2-ditetradec-7-enoyl-sn-glycerol 3-phosphate  (cytosol)
   Genes: SA21310_RS09610
   MetaNetX MNXR94181

117. diacylglycerol kinase (n-C16:0), EC 2.7.1.107
   1,2-Diacyl-sn-glycerol (dihexadecanoyl, n-C16:0) + ATP -> ADP + H+ + 1,2-dihexadecanoyl-sn-glycerol 3-phosphate  (cytosol)
   Genes: SA21310_RS09610
   MetaNetX MNXR82117

118. diacylglycerol kinase (n-C16:1), EC 2.7.1.107
   1,2-Diacyl-sn-glycerol (dihexadec-9-enoyl, n-C16:1) + ATP -> ADP + H+ + 1,2-dihexadec-9-enoyl-sn-glycerol 3-phosphate  (cytosol)
   Genes: SA21310_RS09610
   MetaNetX MNXR94182

119. diacylglycerol kinase (n-C18:1), EC 2.7.1.107
   1,2-Diacyl-sn-glycerol (dioctadec-11-enoyl, n-C18:1) + ATP -> ADP + H+ + 1,2-dioctadec-11-enoyl-sn-glycerol 3-phosphate  (cytosol)
   Genes: SA21310_RS09610
   MetaNetX MNXR94184

120. Glycerophosphodiester Phosphodiesterase (Glycerophosphocholine), EC 3.1.4.2, 3.1.4.46
   sn-Glycero-3-phosphocholine + H2O -> Choline + Glycerol 3-phosphate + H+  (cytosol)
   Genes: SA21310_RS10050 or (SA21310_RS12325 or SA21310_RS14425 or SA21310_RS06235)
   Rhea 16064; KEGG R01030; MetaNetX MNXR100410

121. anteisopentadecanoyl-Diacylglycerol kinase, EC 2.7.1.107
   1,2-Dianteisopentadecanoyl-sn-glycerol + ATP -> ADP + H+ + 1,2-dianteisopentadecanoyl-sn-glycerol 3-phosphate (12-methyl-tetradecanoyl, anteiso-C15)  (cytosol)
   Genes: SA21310_RS09610
   MetaNetX MNXR28714

122. isohexadecanoyl-Diacylglycerol kinase, EC 2.7.1.107
   1,2-Diisohexadecanoyl-sn-glycerol + ATP -> ADP + H+ + 1,2-diisohexadecanoyl-sn-glycerol 3-phosphate (14-methyl-pentadecanoyl, iso-C16)  (cytosol)
   Genes: SA21310_RS09610
   MetaNetX MNXR28715

123. isopentadecanoyl-Diacylglycerol kinase, EC 2.7.1.107
   1,2-Diisopentadecanoyl-sn-glycerol + ATP -> ADP + H+ + 1,2-diisopentadecanoyl-sn-glycerol 3-phosphate (13-methyl-tetradecanoyl, iso-C15)  (cytosol)
   Genes: SA21310_RS09610
   MetaNetX MNXR28713

124. isotetradecanoyl-Diacylglycerol kinase, EC 2.7.1.107
   1,2-Diisotetradecanoyl-sn-glycerol + ATP -> ADP + H+ + 1,2-diisotetradecanoyl-sn-glycerol 3-phosphate (12-methyl-tridecanoyl, iso-C14)  (cytosol)
   Genes: SA21310_RS09610
   MetaNetX MNXR28712

125. Lysophospholipase L1 (2-acylglycerophosphoethanolamine, n-C12:0), EC 3.1.1.5
   1-Acyl-sn-glycero-3-phosphoethanolamine (n-C12:0) + H2O -> laurate + sn-Glycero-3-phosphoethanolamine + H+  (cytosol)
   Genes: SA21310_RS04300 or SA21310_RS05185
   MetaNetX MNXR94194

126. Glycerophosphodiester phosphodiesterase (Glycerophosphoethanolamine), EC 3.1.4.46
   sn-Glycero-3-phosphoethanolamine + H2O -> Ethanolamine + Glycerol 3-phosphate + H+  (cytosol)
   Genes: SA21310_RS10050 or (SA21310_RS12325 or SA21310_RS06235 or SA21310_RS14425)
   MetaNetX MNXR2803

127. Lysophospholipase L1 (2-acylglycerophosphoethanolamine, n-C14:0), EC 3.1.1.5
   1-Acyl-sn-glycero-3-phosphoethanolamine (n-C14:0) + H2O -> sn-Glycero-3-phosphoethanolamine + H+ + tetradecanoate (n-C14:0)  (cytosol)
   Genes: SA21310_RS05185 or SA21310_RS04300
   MetaNetX MNXR3277

128. Lysophospholipase L1 (2-acylglycerophosphoethanolamine, n-C14:1), EC 3.1.1.5
   1-Acyl-sn-glycero-3-phosphoethanolamine (n-C14:1) + H2O -> sn-Glycero-3-phosphoethanolamine + H+ + tetradecenoate (n-C14:1)  (cytosol)
   Genes: SA21310_RS05185 or SA21310_RS04300
   MetaNetX MNXR94195

129. Lysophospholipase L1 (2-acylglycerophosphoethanolamine, n-C16:0), EC 3.1.1.5
   1-Acyl-sn-glycero-3-phosphoethanolamine (n-C16:0) + H2O -> sn-Glycero-3-phosphoethanolamine + H+ + Hexadecanoate (n-C16:0)  (cytosol)
   Genes: SA21310_RS05185 or SA21310_RS04300
   MetaNetX MNXR3279

130. Lysophospholipase L1 (2-acylglycerophosphoethanolamine, n-C16:1), EC 3.1.1.5
   1-Acyl-sn-glycero-3-phosphoethanolamine (n-C16:1) + H2O -> sn-Glycero-3-phosphoethanolamine + H+ + Hexadecenoate (n-C16:1)  (cytosol)
   Genes: SA21310_RS05185 or SA21310_RS04300
   MetaNetX MNXR94196

131. Lysophospholipase L1 (2-acylglycerophosphoethanolamine, n-C18:0), EC 3.1.1.5
   1-Acyl-sn-glycero-3-phosphoethanolamine (n-C18:0) + H2O -> sn-Glycero-3-phosphoethanolamine + H+ + octadecanoate (n-C18:0)  (cytosol)
   Genes: SA21310_RS05185 or SA21310_RS04300
   MetaNetX MNXR80382

132. Lysophospholipase L1 (2-acylglycerophosphoethanolamine, n-C18:1), EC 3.1.1.5
   1-Acyl-sn-glycero-3-phosphoethanolamine (n-C18:1) + H2O -> sn-Glycero-3-phosphoethanolamine + H+ + octadecenoate (n-C18:1)  (cytosol)
   Genes: SA21310_RS04300 or SA21310_RS05185
   MetaNetX MNXR80383

133. Lysophospholipase L1 (2-acylglycerophosphoglycerol, n-C12:0), EC 3.1.1.5
   1-Acyl-sn-glycero-3-phosphoglycerol (n-C12:0) + H2O -> laurate + Glycerophosphoglycerol + H+  (cytosol)
   Genes: SA21310_RS05185 or SA21310_RS04300
   MetaNetX MNXR94197

134. Glycerophosphodiester phosphodiesterase (Glycerophosphoglycerol), EC 3.1.4.46
   Glycerophosphoglycerol + H2O -> Glycerol 3-phosphate + Glycerol + H+  (cytosol)
   Genes: SA21310_RS10050 or (SA21310_RS12325 or SA21310_RS14425 or SA21310_RS06235)
   MetaNetX MNXR69183

135. Lysophospholipase L1 (2-acylglycerophosphoglycerol, n-C14:0), EC 3.1.1.5
   1-Acyl-sn-glycero-3-phosphoglycerol (n-C14:0) + H2O -> Glycerophosphoglycerol + H+ + tetradecanoate (n-C14:0)  (cytosol)
   Genes: SA21310_RS04300 or SA21310_RS05185
   MetaNetX MNXR94198

136. Lysophospholipase L1 (2-acylglycerophosphoglycerol, n-C14:1), EC 3.1.1.5
   1-Acyl-sn-glycero-3-phosphoglycerol (n-C14:1) + H2O -> Glycerophosphoglycerol + H+ + tetradecenoate (n-C14:1)  (cytosol)
   Genes: SA21310_RS04300 or SA21310_RS05185
   MetaNetX MNXR94199

137. Lysophospholipase L1 (2-acylglycerophosphoglycerol, n-C16:0), EC 3.1.1.5
   1-Acyl-sn-glycero-3-phosphoglycerol (n-C16:0) + H2O -> Glycerophosphoglycerol + H+ + Hexadecanoate (n-C16:0)  (cytosol)
   Genes: SA21310_RS05185 or SA21310_RS04300
   MetaNetX MNXR94200

138. Lysophospholipase L1 (2-acylglycerophosphoglycerol, n-C16:1), EC 3.1.1.5
   1-Acyl-sn-glycero-3-phosphoglycerol (n-C16:1) + H2O -> Glycerophosphoglycerol + H+ + Hexadecenoate (n-C16:1)  (cytosol)
   Genes: SA21310_RS04300 or SA21310_RS05185
   MetaNetX MNXR94201

139. Lysophospholipase L1 (2-acylglycerophosphoglycerol, n-C18:0), EC 3.1.1.5
   1-Acyl-sn-glycero-3-phosphoglycerol (n-C18:0) + H2O -> Glycerophosphoglycerol + H+ + octadecanoate (n-C18:0)  (cytosol)
   Genes: SA21310_RS04300 or SA21310_RS05185
   MetaNetX MNXR94202

140. Lysophospholipase L1 (2-acylglycerophosphoglycerol, n-C18:1), EC 3.1.1.5
   1-Acyl-sn-glycero-3-phosphoglycerol (n-C18:1) + H2O -> Glycerophosphoglycerol + H+ + octadecenoate (n-C18:1)  (cytosol)
   Genes: SA21310_RS04300 or SA21310_RS05185
   MetaNetX MNXR69346

141. Lysophospholipase L2 (2-acylglycerophosphotidate, n-C12:0), EC 3.1.1.5
   2-dodecanoyl-sn-glycerol 3-phosphate + H2O -> laurate + Glycerol 3-phosphate + 2 H+  (cytosol)
   Genes: SA21310_RS04300 or SA21310_RS05185
   MetaNetX MNXR69347

142. Lysophospholipase L2 (2-acylglycerophosphotidate, n-C14:0), EC 3.1.1.5
   2-tetradecanoyl-sn-glycerol 3-phosphate + H2O -> Glycerol 3-phosphate + 2 H+ + tetradecanoate (n-C14:0)  (cytosol)
   Genes: SA21310_RS05185 or SA21310_RS04300
   MetaNetX MNXR69348

143. Lysophospholipase L2 (2-acylglycerophosphotidate, n-C14:1), EC 3.1.1.5
   2-tetradec-7-enoyl-sn-glycerol 3-phosphate + H2O -> Glycerol 3-phosphate + 2 H+ + tetradecenoate (n-C14:1)  (cytosol)
   Genes: SA21310_RS04300 or SA21310_RS05185
   MetaNetX MNXR69349

144. Lysophospholipase L2 (2-acylglycerophosphotidate, n-C16:0), EC 3.1.1.5
   2-hexadecanoyl-sn-glycerol 3-phosphate + H2O -> Glycerol 3-phosphate + 2 H+ + Hexadecanoate (n-C16:0)  (cytosol)
   Genes: SA21310_RS04300 or SA21310_RS05185
   MetaNetX MNXR83224

145. Lysophospholipase L2 (2-acylglycerophosphotidate, n-C16:1), EC 3.1.1.5
   2-hexadec-9-enoyl-sn-glycerol 3-phosphate + H2O -> Glycerol 3-phosphate + 2 H+ + Hexadecenoate (n-C16:1)  (cytosol)
   Genes: SA21310_RS04300 or SA21310_RS05185
   MetaNetX MNXR80385

146. Lysophospholipase L2 (2-acylglycerophosphotidate, n-C18:0), EC 3.1.1.5
   2-octadecanoyl-sn-glycerol 3-phosphate + H2O -> Glycerol 3-phosphate + 2 H+ + octadecanoate (n-C18:0)  (cytosol)
   Genes: SA21310_RS05185 or SA21310_RS04300
   MetaNetX MNXR83225

147. Lysophospholipase L2 (2-acylglycerophosphotidate, n-C18:1), EC 3.1.1.5
   2-octadec-11-enoyl-sn-glycerol 3-phosphate + H2O -> Glycerol 3-phosphate + 2 H+ + octadecenoate (n-C18:1)  (cytosol)
   Genes: SA21310_RS05185 or SA21310_RS04300
   MetaNetX MNXR69352

148. Lysophospholipase L2 (2-acylglycerophosphoethanolamine, n-C12:0), EC 3.1.1.5
   2-Acyl-sn-glycero-3-phosphoethanolamine (n-C12:0) + H2O -> laurate + sn-Glycero-3-phosphoethanolamine + H+  (cytosol)
   Genes: SA21310_RS05185 or SA21310_RS04300
   MetaNetX MNXR94217

149. Lysophospholipase L2 (2-acylglycerophosphoethanolamine, n-C14:0), EC 3.1.1.5
   2-Acyl-sn-glycero-3-phosphoethanolamine (n-C14:0) + H2O -> sn-Glycero-3-phosphoethanolamine + H+ + tetradecanoate (n-C14:0)  (cytosol)
   Genes: SA21310_RS04300 or SA21310_RS05185
   MetaNetX MNXR3312

150. Lysophospholipase L2 (2-acylglycerophosphoethanolamine, n-C14:1), EC 3.1.1.5
   2-Acyl-sn-glycero-3-phosphoethanolamine (n-C14:1) + H2O -> sn-Glycero-3-phosphoethanolamine + H+ + tetradecenoate (n-C14:1)  (cytosol)
   Genes: SA21310_RS05185 or SA21310_RS04300
   MetaNetX MNXR94218

151. Lysophospholipase L2 (2-acylglycerophosphoethanolamine, n-C16:0), EC 3.1.1.5
   2-Acyl-sn-glycero-3-phosphoethanolamine (n-C16:0) + H2O -> sn-Glycero-3-phosphoethanolamine + H+ + Hexadecanoate (n-C16:0)  (cytosol)
   Genes: SA21310_RS05185 or SA21310_RS04300
   MetaNetX MNXR69370

152. Lysophospholipase L2 (2-acylglycerophosphoethanolamine, n-C16:1), EC 3.1.1.5
   2-Acyl-sn-glycero-3-phosphoethanolamine (n-C16:1) + H2O -> sn-Glycero-3-phosphoethanolamine + H+ + Hexadecenoate (n-C16:1)  (cytosol)
   Genes: SA21310_RS05185 or SA21310_RS04300
   MetaNetX MNXR94219

153. Lysophospholipase L2 (2-acylglycerophosphoethanolamine, n-C18:0), EC 3.1.1.5
   2-Acyl-sn-glycero-3-phosphoethanolamine (n-C18:0) + H2O -> sn-Glycero-3-phosphoethanolamine + H+ + octadecanoate (n-C18:0)  (cytosol)
   Genes: SA21310_RS04300 or SA21310_RS05185
   MetaNetX MNXR69371

154. Lysophospholipase L2 (2-acylglycerophosphoethanolamine, n-C18:1), EC 3.1.1.5
   2-Acyl-sn-glycero-3-phosphoethanolamine (n-C18:1) + H2O -> sn-Glycero-3-phosphoethanolamine + H+ + octadecenoate (n-C18:1)  (cytosol)
   Genes: SA21310_RS05185 or SA21310_RS04300
   MetaNetX MNXR94220

155. Lysophospholipase L2 (2-acylglycerophosphoglycerol, n-C12:0), EC 3.1.1.5
   2-Acyl-sn-glycero-3-phosphoglycerol (n-C12:0) + H2O -> laurate + Glycerophosphoglycerol + H+  (cytosol)
   Genes: SA21310_RS04300 or SA21310_RS05185
   MetaNetX MNXR94221

156. Lysophospholipase L2 (2-acylglycerophosphoglycerol, n-C14:0), EC 3.1.1.5
   2-Acyl-sn-glycero-3-phosphoglycerol (n-C14:0) + H2O -> Glycerophosphoglycerol + H+ + tetradecanoate (n-C14:0)  (cytosol)
   Genes: SA21310_RS04300 or SA21310_RS05185
   MetaNetX MNXR94222

157. Lysophospholipase L2 (2-acylglycerophosphoglycerol, n-C14:1), EC 3.1.1.5
   2-Acyl-sn-glycero-3-phosphoglycerol (n-C14:1) + H2O -> Glycerophosphoglycerol + H+ + tetradecenoate (n-C14:1)  (cytosol)
   Genes: SA21310_RS04300 or SA21310_RS05185
   MetaNetX MNXR94223

158. Lysophospholipase L2 (2-acylglycerophosphoglycerol, n-C16:0), EC 3.1.1.5
   2-Acyl-sn-glycero-3-phosphoglycerol (n-C16:0) + H2O -> Glycerophosphoglycerol + H+ + Hexadecanoate (n-C16:0)  (cytosol)
   Genes: SA21310_RS04300 or SA21310_RS05185
   MetaNetX MNXR94224

159. Lysophospholipase L2 (2-acylglycerophosphoglycerol, n-C16:1), EC 3.1.1.5
   2-Acyl-sn-glycero-3-phosphoglycerol (n-C16:1) + H2O -> Glycerophosphoglycerol + H+ + Hexadecenoate (n-C16:1)  (cytosol)
   Genes: SA21310_RS05185 or SA21310_RS04300
   MetaNetX MNXR94225

160. Lysophospholipase L2 (2-acylglycerophosphoglycerol, n-C18:0), EC 3.1.1.5
   2-Acyl-sn-glycero-3-phosphoglycerol (n-C18:0) + H2O -> Glycerophosphoglycerol + H+ + octadecanoate (n-C18:0)  (cytosol)
   Genes: SA21310_RS04300 or SA21310_RS05185
   MetaNetX MNXR94226

161. Lysophospholipase L2 (2-acylglycerophosphoglycerol, n-C18:1), EC 3.1.1.5
   2-Acyl-sn-glycero-3-phosphoglycerol (n-C18:1) + H2O -> Glycerophosphoglycerol + H+ + octadecenoate (n-C18:1)  (cytosol)
   Genes: SA21310_RS05185 or SA21310_RS04300
   MetaNetX MNXR94227